Glycerophospholipid metabolism in Bifidobacterium animalis lactis AD011
Subsystem of AGORA2 Bifidobacterium animalis lactis AD011, a genome-scale metabolic model of Bifidobacterium animalis lactis AD011, version 2.01. It holds 91 reactions and 9 genes.

1. myristoyl-1-acylglycerol-3-phosphate O-acyltransferase (ACOAAGPAT140), EC 2.3.1.51
   1-tetradecanoyl-sn-glycerol 3-phosphate + Tetradecanoyl-CoA (n-C14:0CoA) -> CoA + 1,2-ditetradecanoyl-sn-glycerol 3-phosphate  (cytosol)
   Genes: 442563.3.peg.981
   MetaNetX MNXR94333

2. CDP-diacylglycerol synthetase (n-C14:0) (DASYN140), EC 2.7.7.41
   CTP + H+ + 1,2-ditetradecanoyl-sn-glycerol 3-phosphate -> CDP-1,2-ditetradecanoylglycerol + Diphosphate  (cytosol)
   Genes: 442563.3.peg.1360
   MetaNetX MNXR82152

3. Phosphatidylglycerol synthase (n-C14:0) (PGSA140), EC 2.7.8.5
   CDP-1,2-ditetradecanoylglycerol + Glycerol 3-phosphate -> CMP + H+ + Phosphatidylglycerophosphate (ditetradecanoyl, n-C14:0)  (cytosol)
   Genes: 442563.3.peg.1377 or 442563.3.peg.1407 or 442563.3.peg.971
   MetaNetX MNXR69693

4. palmitoyl-1-acylglycerol-3-phosphate O-acyltransferase (ACOAAGPAT160), EC 2.3.1.51
   1-hexadecanoyl-sn-glycerol 3-phosphate + Palmitoyl-CoA (n-C16:0CoA) -> CoA + 1,2-dihexadecanoyl-sn-glycerol 3-phosphate  (cytosol)
   Genes: 442563.3.peg.981
   MetaNetX MNXR94332

5. CDP-diacylglycerol synthetase (n-C16:0) (DASYN160), EC 2.7.7.41
   CTP + H+ + 1,2-dihexadecanoyl-sn-glycerol 3-phosphate -> CDP-1,2-dihexadecanoylglycerol + Diphosphate  (cytosol)
   Genes: 442563.3.peg.1360
   MetaNetX MNXR82153

6. Phosphatidylglycerol synthase (n-C16:0) (PGSA160), EC 2.7.8.5
   CDP-1,2-dihexadecanoylglycerol + Glycerol 3-phosphate -> CMP + H+ + Phosphatidylglycerophosphate (dihexadecanoyl, n-C16:0)  (cytosol)
   Genes: 442563.3.peg.1377 or 442563.3.peg.1407 or 442563.3.peg.971
   MetaNetX MNXR69695

7. stearoyl-1-acylglycerol-3-phosphate O-acyltransferase (ACOAAGPAT180), EC 2.3.1.51
   1-octadecanoyl-sn-glycerol 3-phosphate + Stearoyl-CoA (n-C18:0CoA) -> CoA + 1,2-dioctadecanoyl-sn-glycerol 3-phosphate  (cytosol)
   Genes: 442563.3.peg.981
   MetaNetX MNXR94334

8. CDP-diacylglycerol synthetase (n-C18:0) (DASYN180), EC 2.7.7.41
   CTP + H+ + 1,2-dioctadecanoyl-sn-glycerol 3-phosphate -> CDP-1,2-dioctadecanoylglycerol + Diphosphate  (cytosol)
   Genes: 442563.3.peg.1360
   MetaNetX MNXR82154

9. Phosphatidylglycerol synthase (n-C18:0) (PGSA180), EC 2.7.8.5
   CDP-1,2-dioctadecanoylglycerol + Glycerol 3-phosphate -> CMP + H+ + Phosphatidylglycerophosphate (dioctadecanoyl, n-C18:0)  (cytosol)
   Genes: 442563.3.peg.1377 or 442563.3.peg.1407 or 442563.3.peg.971
   MetaNetX MNXR69698

10. anteisopentadecanoyl-1-acylglycerol-3-phosphate O-acyltransferase (ACOAAGPATAI15), EC 2.3.1.51
   1-anteisopentadecanoyl-sn-glycerol 3-phosphate (12-methyl-tetradecanoyl, anteiso-C15) + fa4coa,Anteiso-C15:0 CoA Anteisopentadecanoyl-CoA -> CoA + H+ + 1,2-dianteisopentadecanoyl-sn-glycerol 3-phosphate (12-methyl-tetradecanoyl, anteiso-C15)  (cytosol)
   Genes: 442563.3.peg.981
   MetaNetX MNXR28675

11. anteisopentadecanoyl-phosphatidate cytidylyltransferase (DASYNAI15), EC 2.7.7.41
   CTP + H+ + 1,2-dianteisopentadecanoyl-sn-glycerol 3-phosphate (12-methyl-tetradecanoyl, anteiso-C15) -> CDP-1,2-dianteisopentadecanoylglycerol (12-methyl-tetradecanoyl, anteiso-C15) + Diphosphate  (cytosol)
   Genes: 442563.3.peg.1360
   MetaNetX MNXR80505

12. anteisopentadecanoyl-CDPdiacylglycerolsn-glycerol-3-phosphate 3-phosphatidyltransferase (PGSAAI15), EC 2.7.8.5
   CDP-1,2-dianteisopentadecanoylglycerol (12-methyl-tetradecanoyl, anteiso-C15) + Glycerol 3-phosphate -> CMP + H+ + Phosphatidylglycerophosphate (12-methyl-tetradecanoyl, anteiso-C15)  (cytosol)
   Genes: 442563.3.peg.1377 or 442563.3.peg.1407 or 442563.3.peg.971
   MetaNetX MNXR28720

13. anteisoheptadecanoyl-1-acylglycerol-3-phosphate O-acyltransferase (ACOAAGPATAI17), EC 2.3.1.51
   1-anteisoheptadecanoyl-sn-glycerol 3-phosphate (14-methyl-hexadecanoyl, anteiso-C17) + fa12coa,Anteiso-C17:0 CoA Anteisoheptadecanoyl-CoA -> CoA + 1,2-dianteisoheptadecanoyl-sn-glycerol 3-phosphate (14-methyl-hexadecanoyl, anteiso-C17)  (cytosol)
   Genes: 442563.3.peg.981
   MetaNetX MNXR28671

14. anteisoheptadecanoyl-phosphatidate cytidylyltransferase (DASYNAI17), EC 2.7.7.41
   CTP + H+ + 1,2-dianteisoheptadecanoyl-sn-glycerol 3-phosphate (14-methyl-hexadecanoyl, anteiso-C17) -> CDP-1,2-dianteisoheptadecanoylglycerol (14-methyl-hexadecanoyl, anteiso-C17) + Diphosphate  (cytosol)
   Genes: 442563.3.peg.1360
   MetaNetX MNXR80502

15. anteisoheptadecanoyl-CDPdiacylglycerolsn-glycerol-3-phosphate 3-phosphatidyltransferase (PGSAAI17), EC 2.7.8.5
   CDP-1,2-dianteisoheptadecanoylglycerol (14-methyl-hexadecanoyl, anteiso-C17) + Glycerol 3-phosphate -> CMP + H+ + Phosphatidylglycerophosphate (14-methyl-hexadecanoyl, anteiso-C17)  (cytosol)
   Genes: 442563.3.peg.1377 or 442563.3.peg.1407 or 442563.3.peg.971
   MetaNetX MNXR28717

16. isotetradecanoyl-1-acylglycerol-3-phosphate O-acyltransferase (ACOAAGPATI14), EC 2.3.1.51
   1-isotetradecanoyl-sn-glycerol 3-phosphate (12-methyl-tridecanoyl, iso-C14) + fa1coa,Iso-C14:0 CoA Isotetradecanoyl-CoA -> CoA + H+ + 1,2-diisotetradecanoyl-sn-glycerol 3-phosphate (12-methyl-tridecanoyl, iso-C14)  (cytosol)
   Genes: 442563.3.peg.981
   MetaNetX MNXR28673

17. isotetradecanoyl-phosphatidate cytidylyltransferase (DASYNI14), EC 2.7.7.41
   CTP + H+ + 1,2-diisotetradecanoyl-sn-glycerol 3-phosphate (12-methyl-tridecanoyl, iso-C14) -> CDP-1,2-diisotetradecanoylglycerol (12-methyl-tridecanoyl, iso-C14) + Diphosphate  (cytosol)
   Genes: 442563.3.peg.1360
   MetaNetX MNXR80503

18. isotetradecanoyl-CDPdiacylglycerolsn-glycerol-3-phosphate 3-phosphatidyltransferase (PGSAI14), EC 2.7.8.5
   CDP-1,2-diisotetradecanoylglycerol (12-methyl-tridecanoyl, iso-C14) + Glycerol 3-phosphate -> CMP + H+ + Phosphatidylglycerophosphate (12-methyltridecanoyl, iso-C14)  (cytosol)
   Genes: 442563.3.peg.1377 or 442563.3.peg.1407 or 442563.3.peg.971
   MetaNetX MNXR28718

19. isopentadecanoyl-1-acylglycerol-3-phosphate O-acyltransferase (ACOAAGPATI15), EC 2.3.1.51
   1-isopentadecanoyl-sn-glycerol 3-phosphate (13-methyl-tetradecanoyl, iso-C15) + fa3coa,Iso-C15:0 CoA Isopentadecanoyl-CoA -> CoA + H+ + 1,2-diisopentadecanoyl-sn-glycerol 3-phosphate (13-methyl-tetradecanoyl, iso-C15)  (cytosol)
   Genes: 442563.3.peg.981
   MetaNetX MNXR28674

20. isopentadecanoyl-phosphatidate cytidylyltransferase (DASYNI15), EC 2.7.7.41
   CTP + H+ + 1,2-diisopentadecanoyl-sn-glycerol 3-phosphate (13-methyl-tetradecanoyl, iso-C15) -> CDP-1,2-diisopentadecanoylglycerol (13-methyl-tetradecanoyl, iso-C15) + Diphosphate  (cytosol)
   Genes: 442563.3.peg.1360
   MetaNetX MNXR80504

21. isopentadecanoyl-CDPdiacylglycerolsn-glycerol-3-phosphate 3-phosphatidyltransferase (PGSAI15), EC 2.7.8.5
   CDP-1,2-diisopentadecanoylglycerol (13-methyl-tetradecanoyl, iso-C15) + Glycerol 3-phosphate -> CMP + H+ + Phosphatidylglycerophosphate (13-methyltetradecanoyl, iso-C15)  (cytosol)
   Genes: 442563.3.peg.1377 or 442563.3.peg.1407 or 442563.3.peg.971
   MetaNetX MNXR28719

22. isohexadecanoyl-1-acylglycerol-3-phosphate O-acyltransferase (ACOAAGPATI16), EC 2.3.1.51
   1-isohexadecanoyl-sn-glycerol 3-phosphate (14-methyl-pentadecanoyl, iso-C16) + fa6coa,Iso-C16:0 CoA Isohexadecanoyl-CoA -> CoA + H+ + 1,2-diisohexadecanoyl-sn-glycerol 3-phosphate (14-methyl-pentadecanoyl, iso-C16)  (cytosol)
   Genes: 442563.3.peg.981
   MetaNetX MNXR28676

23. isohexadecanoyl-phosphatidate cytidylyltransferase (DASYNI16), EC 2.7.7.41
   CTP + H+ + 1,2-diisohexadecanoyl-sn-glycerol 3-phosphate (14-methyl-pentadecanoyl, iso-C16) -> CDP-1,2-diisohexadecanoylglycerol (14-methyl-pentadecanoyl, iso-C16) + Diphosphate  (cytosol)
   Genes: 442563.3.peg.1360
   MetaNetX MNXR80506

24. isohexadecanoyl-CDPdiacylglycerolsn-glycerol-3-phosphate 3-phosphatidyltransferase (PGSAI16), EC 2.7.8.5
   CDP-1,2-diisohexadecanoylglycerol (14-methyl-pentadecanoyl, iso-C16) + Glycerol 3-phosphate -> CMP + H+ + Phosphatidylglycerophosphate (14-methylpentadecanoyl, iso-C16)  (cytosol)
   Genes: 442563.3.peg.1377 or 442563.3.peg.1407 or 442563.3.peg.971
   MetaNetX MNXR28721

25. isoheptadecanoyl-1-acylglycerol-3-phosphate O-acyltransferase (ACOAAGPATI17), EC 2.3.1.51
   1-isoheptadecanoyl-sn-glycerol 3-phosphate (15-methyl-hexadecanoyl, iso-C17) + fa11coa, Iso-C17:0 CoA Isoheptadecanoyl-CoA -> CoA + 1,2-diisoheptadecanoyl-sn-glycerol 3-phosphate (15-methyl-hexadecanoyl, iso-C17)  (cytosol)
   Genes: 442563.3.peg.981
   MetaNetX MNXR28672

26. isoheptadecanoyl-phosphatidate cytidylyltransferase (DASYNI17), EC 2.7.7.41
   CTP + H+ + 1,2-diisoheptadecanoyl-sn-glycerol 3-phosphate (15-methyl-hexadecanoyl, iso-C17) -> CDP-1,2-diisoheptadecanoylglycerol (15-methyl-hexadecanoyl, iso-C17) + Diphosphate  (cytosol)
   Genes: 442563.3.peg.1360
   MetaNetX MNXR80501

27. isoheptadecanoyl-CDPdiacylglycerolsn-glycerol-3-phosphate 3-phosphatidyltransferase (PGSAI17), EC 2.7.8.5
   CDP-1,2-diisoheptadecanoylglycerol (15-methyl-hexadecanoyl, iso-C17) + Glycerol 3-phosphate -> CMP + H+ + Phosphatidylglycerophosphate (15-methyl-hexadecanoyl, iso-C17)  (cytosol)
   Genes: 442563.3.peg.1377 or 442563.3.peg.1407 or 442563.3.peg.971
   MetaNetX MNXR28716

28. 1-tetradecanoyl-sn-glycerol 3-phosphate O-acyltransferase (n-C12:0) (AGPAT120), EC 2.3.1.51
   1-acyl-sn-glycerol 3-phosphate(2-) + Dodecanoyl-ACP (n-C12:0ACP) -> acyl carrier protein + 1,2-didodecanoyl-sn-glycerol 3-phosphate  (cytosol)
   Genes: 442563.3.peg.981
   MetaNetX MNXR68311

29. CDP-diacylglycerol synthetase (n-C12:0) (DASYN120), EC 2.7.7.41
   CTP + H+ + 1,2-didodecanoyl-sn-glycerol 3-phosphate -> CDP-1,2-didodecanoylglycerol + Diphosphate  (cytosol)
   Genes: 442563.3.peg.1360
   MetaNetX MNXR68647

30. Phosphatidylglycerol synthase (n-C12:0) (PGSA120), EC 2.7.8.5
   CDP-1,2-didodecanoylglycerol + Glycerol 3-phosphate -> CMP + H+ + Phosphatidylglycerophosphate (didodecanoyl, n-C12:0)  (cytosol)
   Genes: 442563.3.peg.1377 or 442563.3.peg.1407 or 442563.3.peg.971
   MetaNetX MNXR69692

31. 1-tetradecanoyl-sn-glycerol 3-phosphate O-acyltransferase (n-C14:0) (AGPAT140), EC 2.3.1.51
   1-tetradecanoyl-sn-glycerol 3-phosphate + Myristoyl-ACP (n-C14:0ACP) -> acyl carrier protein + 1,2-ditetradecanoyl-sn-glycerol 3-phosphate  (cytosol)
   Genes: 442563.3.peg.981
   MetaNetX MNXR81582

32. 1-tetradec-7-enoyl-sn-glycerol 3-phosphate O-acyltransferase (n-C14:1) (AGPAT141), EC 2.3.1.51
   1-tetradec-7-enoyl-sn-glycerol 3-phosphate + cis-tetradec-7-enoyl-[acyl-carrier protein] (n-C14:1) -> acyl carrier protein + 1,2-ditetradec-7-enoyl-sn-glycerol 3-phosphate  (cytosol)
   Genes: 442563.3.peg.981
   MetaNetX MNXR68313

33. CDP-diacylglycerol synthetase (n-C14:1) (DASYN141), EC 2.7.7.41
   CTP + H+ + 1,2-ditetradec-7-enoyl-sn-glycerol 3-phosphate -> CDP-1,2-ditetradec-7-enoylglycerol + Diphosphate  (cytosol)
   Genes: 442563.3.peg.1360
   MetaNetX MNXR68649

34. Phosphatidylglycerol synthase (n-C14:1) (PGSA141), EC 2.7.8.5
   CDP-1,2-ditetradec-7-enoylglycerol + Glycerol 3-phosphate -> CMP + H+ + Phosphatidylglycerophosphate (ditetradec-7-enoyl, n-C14:1)  (cytosol)
   Genes: 442563.3.peg.1377 or 442563.3.peg.1407 or 442563.3.peg.971
   MetaNetX MNXR69694

35. 1-hexadecanoyl-sn-glycerol 3-phosphate O-acyltransferase (n-C16:0) (AGPAT160), EC 2.3.1.51
   1-hexadecanoyl-sn-glycerol 3-phosphate + Palmitoyl-ACP (n-C16:0ACP) -> acyl carrier protein + 1,2-dihexadecanoyl-sn-glycerol 3-phosphate  (cytosol)
   Genes: 442563.3.peg.981
   MetaNetX MNXR81583

36. 1-hexadec-7-enoyl-sn-glycerol 3-phosphate O-acyltransferase (n-C16:1) (AGPAT161), EC 2.3.1.51
   1-hexadec-9-enoyl-sn-glycerol 3-phosphate + cis-hexadec-9-enoyl-[acyl-carrier protein] (n-C16:1) -> acyl carrier protein + 1,2-dihexadec-9-enoyl-sn-glycerol 3-phosphate  (cytosol)
   Genes: 442563.3.peg.981
   MetaNetX MNXR81585

37. CDP-diacylglycerol synthetase (n-C16:1) (DASYN161), EC 2.7.7.41
   CTP + H+ + 1,2-dihexadec-9-enoyl-sn-glycerol 3-phosphate -> CDP-1,2-dihexadec-9-enoylglycerol + Diphosphate  (cytosol)
   Genes: 442563.3.peg.1360
   MetaNetX MNXR68652

38. Phosphatidylglycerol synthase (n-C16:1) (PGSA161), EC 2.7.8.5
   CDP-1,2-dihexadec-9-enoylglycerol + Glycerol 3-phosphate -> CMP + H+ + Phosphatidylglycerophosphate (dihexadec-9-enoyl, n-C16:1)  (cytosol)
   Genes: 442563.3.peg.1377 or 442563.3.peg.1407 or 442563.3.peg.971
   MetaNetX MNXR69697

39. 1-octadecanoyl-sn-glycerol 3-phosphate O-acyltransferase (n-C18:0) (AGPAT180), EC 2.3.1.51
   1-octadecanoyl-sn-glycerol 3-phosphate + Octadecanoyl-ACP (n-C18:0ACP) -> acyl carrier protein + 1,2-dioctadecanoyl-sn-glycerol 3-phosphate  (cytosol)
   Genes: 442563.3.peg.981
   MetaNetX MNXR81586

40. 1-octadec-7-enoyl-sn-glycerol 3-phosphate O-acyltransferase (n-C18:1) (AGPAT181), EC 2.3.1.51
   1-octadec-11-enoyl-sn-glycerol 3-phosphate + cis-octadec-11-enoyl-[acyl-carrier protein] (n-C18:1) -> acyl carrier protein + 1,2-dioctadec-11-enoyl-sn-glycerol 3-phosphate  (cytosol)
   Genes: 442563.3.peg.981
   MetaNetX MNXR81588

41. CDP-diacylglycerol synthetase (n-C18:1) (DASYN181), EC 2.7.7.41
   CTP + H+ + 1,2-dioctadec-11-enoyl-sn-glycerol 3-phosphate -> CDP-1,2-dioctadec-11-enoylglycerol + Diphosphate  (cytosol)
   Genes: 442563.3.peg.1360
   MetaNetX MNXR68654

42. Phosphatidylglycerol synthase (n-C18:1) (PGSA181), EC 2.7.8.5
   CDP-1,2-dioctadec-11-enoylglycerol + Glycerol 3-phosphate -> CMP + H+ + Phosphatidylglycerophosphate (dioctadec-11-enoyl, n-C18:1)  (cytosol)
   Genes: 442563.3.peg.1377 or 442563.3.peg.1407 or 442563.3.peg.971
   MetaNetX MNXR69699

43. Glycerophosphodiester Phosphodiesterase (Glycerophosphocholine) (GPDDA1), EC 3.1.4.2, 3.1.4.46
   sn-Glycero-3-phosphocholine + H2O -> Choline + Glycerol 3-phosphate + H+  (cytosol)
   Genes: 442563.3.peg.196
   Rhea 16064; KEGG R01030; MetaNetX MNXR100410

44. glycerol-3-phosphate cytidylyltransferase (G3PCT), EC 2.7.7.39
   CTP + Glycerol 3-phosphate + H+ -> CDPglycerol + Diphosphate  (cytosol)
   MetaNetX MNXR99874

45. Glycerol-3-Phosphate Dehydrogenase (NAD) (G3PD1), EC 1.1.1.94
   Glycerol 3-phosphate + NAD+ <-> Dihydroxyacetone phosphate + H+ + NADH  (cytosol)
   Genes: 442563.3.peg.248
   MetaNetX MNXR2438

46. glycerol-3-phosphate dehydrogenase (NADP) (G3PD2), EC 1.1.1.94
   Glycerol 3-phosphate + NADP+ -> Dihydroxyacetone phosphate + H+ + NADPH  (cytosol)
   Genes: 442563.3.peg.248
   Rhea 11099; KEGG R00844; MetaNetX MNXR99877

47. Lysophospholipase L1 (2-acylglycerophosphotidate, n-C12:0) (LPLIPAL1A120), EC 3.1.1.5
   1-acyl-sn-glycerol 3-phosphate(2-) + H2O -> laurate + Glycerol 3-phosphate + H+  (cytosol)
   Genes: 442563.3.peg.89
   MetaNetX MNXR3269

48. Lysophospholipase L1 (2-acylglycerophosphotidate, n-C14:0) (LPLIPAL1A140), EC 3.1.1.5
   1-tetradecanoyl-sn-glycerol 3-phosphate + H2O -> Glycerol 3-phosphate + H+ + tetradecanoate (n-C14:0)  (cytosol)
   Genes: 442563.3.peg.89
   MetaNetX MNXR3270

49. Lysophospholipase L1 (2-acylglycerophosphotidate, n-C14:1) (LPLIPAL1A141), EC 3.1.1.5
   1-tetradec-7-enoyl-sn-glycerol 3-phosphate + H2O -> Glycerol 3-phosphate + H+ + tetradecenoate (n-C14:1)  (cytosol)
   Genes: 442563.3.peg.89
   MetaNetX MNXR69333

50. Lysophospholipase L1 (2-acylglycerophosphotidate, n-C16:0) (LPLIPAL1A160), EC 3.1.1.5
   1-hexadecanoyl-sn-glycerol 3-phosphate + H2O -> Glycerol 3-phosphate + H+ + Hexadecanoate (n-C16:0)  (cytosol)
   Genes: 442563.3.peg.89
   MetaNetX MNXR69334

51. Lysophospholipase L1 (2-acylglycerophosphotidate, n-C16:1) (LPLIPAL1A161), EC 3.1.1.5
   1-hexadec-9-enoyl-sn-glycerol 3-phosphate + H2O -> Glycerol 3-phosphate + H+ + Hexadecenoate (n-C16:1)  (cytosol)
   Genes: 442563.3.peg.89
   MetaNetX MNXR80380

52. Lysophospholipase L1 (2-acylglycerophosphotidate, n-C18:0) (LPLIPAL1A180), EC 3.1.1.5
   1-octadecanoyl-sn-glycerol 3-phosphate + H2O -> Glycerol 3-phosphate + H+ + octadecanoate (n-C18:0)  (cytosol)
   Genes: 442563.3.peg.89
   MetaNetX MNXR69336

53. Lysophospholipase L1 (2-acylglycerophosphotidate, n-C18:1) (LPLIPAL1A181), EC 3.1.1.5
   1-octadec-11-enoyl-sn-glycerol 3-phosphate + H2O -> Glycerol 3-phosphate + H+ + octadecenoate (n-C18:1)  (cytosol)
   Genes: 442563.3.peg.89
   MetaNetX MNXR69337

54. Lysophospholipase L1 (2-acylglycerophosphoethanolamine, n-C12:0) (LPLIPAL1E120), EC 3.1.1.5
   1-Acyl-sn-glycero-3-phosphoethanolamine (n-C12:0) + H2O -> laurate + sn-Glycero-3-phosphoethanolamine + H+  (cytosol)
   Genes: 442563.3.peg.89
   MetaNetX MNXR94194

55. Glycerophosphodiester phosphodiesterase (Glycerophosphoethanolamine) (GPDDA2), EC 3.1.4.46
   sn-Glycero-3-phosphoethanolamine + H2O -> Ethanolamine + Glycerol 3-phosphate + H+  (cytosol)
   Genes: 442563.3.peg.196
   MetaNetX MNXR2803

56. Lysophospholipase L1 (2-acylglycerophosphoethanolamine, n-C14:0) (LPLIPAL1E140), EC 3.1.1.5
   1-Acyl-sn-glycero-3-phosphoethanolamine (n-C14:0) + H2O -> sn-Glycero-3-phosphoethanolamine + H+ + tetradecanoate (n-C14:0)  (cytosol)
   Genes: 442563.3.peg.89
   MetaNetX MNXR3277

57. Lysophospholipase L1 (2-acylglycerophosphoethanolamine, n-C14:1) (LPLIPAL1E141), EC 3.1.1.5
   1-Acyl-sn-glycero-3-phosphoethanolamine (n-C14:1) + H2O -> sn-Glycero-3-phosphoethanolamine + H+ + tetradecenoate (n-C14:1)  (cytosol)
   Genes: 442563.3.peg.89
   MetaNetX MNXR94195

58. Lysophospholipase L1 (2-acylglycerophosphoethanolamine, n-C16:0) (LPLIPAL1E160), EC 3.1.1.5
   1-Acyl-sn-glycero-3-phosphoethanolamine (n-C16:0) + H2O -> sn-Glycero-3-phosphoethanolamine + H+ + Hexadecanoate (n-C16:0)  (cytosol)
   Genes: 442563.3.peg.89
   MetaNetX MNXR3279

59. Lysophospholipase L1 (2-acylglycerophosphoethanolamine, n-C16:1) (LPLIPAL1E161), EC 3.1.1.5
   1-Acyl-sn-glycero-3-phosphoethanolamine (n-C16:1) + H2O -> sn-Glycero-3-phosphoethanolamine + H+ + Hexadecenoate (n-C16:1)  (cytosol)
   Genes: 442563.3.peg.89
   MetaNetX MNXR94196

60. Lysophospholipase L1 (2-acylglycerophosphoethanolamine, n-C18:0) (LPLIPAL1E180), EC 3.1.1.5
   1-Acyl-sn-glycero-3-phosphoethanolamine (n-C18:0) + H2O -> sn-Glycero-3-phosphoethanolamine + H+ + octadecanoate (n-C18:0)  (cytosol)
   Genes: 442563.3.peg.89
   MetaNetX MNXR80382

61. Lysophospholipase L1 (2-acylglycerophosphoethanolamine, n-C18:1) (LPLIPAL1E181), EC 3.1.1.5
   1-Acyl-sn-glycero-3-phosphoethanolamine (n-C18:1) + H2O -> sn-Glycero-3-phosphoethanolamine + H+ + octadecenoate (n-C18:1)  (cytosol)
   Genes: 442563.3.peg.89
   MetaNetX MNXR80383

62. Lysophospholipase L1 (2-acylglycerophosphoglycerol, n-C12:0) (LPLIPAL1G120), EC 3.1.1.5
   1-Acyl-sn-glycero-3-phosphoglycerol (n-C12:0) + H2O -> laurate + Glycerophosphoglycerol + H+  (cytosol)
   Genes: 442563.3.peg.89
   MetaNetX MNXR94197

63. Glycerophosphodiester phosphodiesterase (Glycerophosphoglycerol) (GPDDA4), EC 3.1.4.46
   Glycerophosphoglycerol + H2O -> Glycerol 3-phosphate + Glycerol + H+  (cytosol)
   Genes: 442563.3.peg.196
   MetaNetX MNXR69183

64. Glycerol dehydrogenase (GLYCDx), EC 1.1.1.6
   Glycerol + NAD+ -> glycerone + H+ + NADH  (cytosol)
   Genes: 442563.3.peg.1166
   MetaNetX MNXR69172

65. Lysophospholipase L1 (2-acylglycerophosphoglycerol, n-C14:0) (LPLIPAL1G140), EC 3.1.1.5
   1-Acyl-sn-glycero-3-phosphoglycerol (n-C14:0) + H2O -> Glycerophosphoglycerol + H+ + tetradecanoate (n-C14:0)  (cytosol)
   Genes: 442563.3.peg.89
   MetaNetX MNXR94198

66. Lysophospholipase L1 (2-acylglycerophosphoglycerol, n-C14:1) (LPLIPAL1G141), EC 3.1.1.5
   1-Acyl-sn-glycero-3-phosphoglycerol (n-C14:1) + H2O -> Glycerophosphoglycerol + H+ + tetradecenoate (n-C14:1)  (cytosol)
   Genes: 442563.3.peg.89
   MetaNetX MNXR94199

67. Lysophospholipase L1 (2-acylglycerophosphoglycerol, n-C16:0) (LPLIPAL1G160), EC 3.1.1.5
   1-Acyl-sn-glycero-3-phosphoglycerol (n-C16:0) + H2O -> Glycerophosphoglycerol + H+ + Hexadecanoate (n-C16:0)  (cytosol)
   Genes: 442563.3.peg.89
   MetaNetX MNXR94200

68. Lysophospholipase L1 (2-acylglycerophosphoglycerol, n-C16:1) (LPLIPAL1G161), EC 3.1.1.5
   1-Acyl-sn-glycero-3-phosphoglycerol (n-C16:1) + H2O -> Glycerophosphoglycerol + H+ + Hexadecenoate (n-C16:1)  (cytosol)
   Genes: 442563.3.peg.89
   MetaNetX MNXR94201

69. Lysophospholipase L1 (2-acylglycerophosphoglycerol, n-C18:0) (LPLIPAL1G180), EC 3.1.1.5
   1-Acyl-sn-glycero-3-phosphoglycerol (n-C18:0) + H2O -> Glycerophosphoglycerol + H+ + octadecanoate (n-C18:0)  (cytosol)
   Genes: 442563.3.peg.89
   MetaNetX MNXR94202

70. Lysophospholipase L1 (2-acylglycerophosphoglycerol, n-C18:1) (LPLIPAL1G181), EC 3.1.1.5
   1-Acyl-sn-glycero-3-phosphoglycerol (n-C18:1) + H2O -> Glycerophosphoglycerol + H+ + octadecenoate (n-C18:1)  (cytosol)
   Genes: 442563.3.peg.89
   MetaNetX MNXR69346

71. Lysophospholipase L2 (2-acylglycerophosphotidate, n-C12:0) (LPLIPAL2A120), EC 3.1.1.5
   2-dodecanoyl-sn-glycerol 3-phosphate + H2O -> laurate + Glycerol 3-phosphate + 2 H+  (cytosol)
   Genes: 442563.3.peg.89
   MetaNetX MNXR69347

72. Lysophospholipase L2 (2-acylglycerophosphotidate, n-C14:0) (LPLIPAL2A140), EC 3.1.1.5
   2-tetradecanoyl-sn-glycerol 3-phosphate + H2O -> Glycerol 3-phosphate + 2 H+ + tetradecanoate (n-C14:0)  (cytosol)
   Genes: 442563.3.peg.89
   MetaNetX MNXR69348

73. Lysophospholipase L2 (2-acylglycerophosphotidate, n-C14:1) (LPLIPAL2A141), EC 3.1.1.5
   2-tetradec-7-enoyl-sn-glycerol 3-phosphate + H2O -> Glycerol 3-phosphate + 2 H+ + tetradecenoate (n-C14:1)  (cytosol)
   Genes: 442563.3.peg.89
   MetaNetX MNXR69349

74. Lysophospholipase L2 (2-acylglycerophosphotidate, n-C16:0) (LPLIPAL2A160), EC 3.1.1.5
   2-hexadecanoyl-sn-glycerol 3-phosphate + H2O -> Glycerol 3-phosphate + 2 H+ + Hexadecanoate (n-C16:0)  (cytosol)
   Genes: 442563.3.peg.89
   MetaNetX MNXR83224

75. Lysophospholipase L2 (2-acylglycerophosphotidate, n-C16:1) (LPLIPAL2A161), EC 3.1.1.5
   2-hexadec-9-enoyl-sn-glycerol 3-phosphate + H2O -> Glycerol 3-phosphate + 2 H+ + Hexadecenoate (n-C16:1)  (cytosol)
   Genes: 442563.3.peg.89
   MetaNetX MNXR80385

76. Lysophospholipase L2 (2-acylglycerophosphotidate, n-C18:0) (LPLIPAL2A180), EC 3.1.1.5
   2-octadecanoyl-sn-glycerol 3-phosphate + H2O -> Glycerol 3-phosphate + 2 H+ + octadecanoate (n-C18:0)  (cytosol)
   Genes: 442563.3.peg.89
   MetaNetX MNXR83225

77. Lysophospholipase L2 (2-acylglycerophosphotidate, n-C18:1) (LPLIPAL2A181), EC 3.1.1.5
   2-octadec-11-enoyl-sn-glycerol 3-phosphate + H2O -> Glycerol 3-phosphate + 2 H+ + octadecenoate (n-C18:1)  (cytosol)
   Genes: 442563.3.peg.89
   MetaNetX MNXR69352

78. Lysophospholipase L2 (2-acylglycerophosphoethanolamine, n-C12:0) (LPLIPAL2E120), EC 3.1.1.5
   2-Acyl-sn-glycero-3-phosphoethanolamine (n-C12:0) + H2O -> laurate + sn-Glycero-3-phosphoethanolamine + H+  (cytosol)
   Genes: 442563.3.peg.89
   MetaNetX MNXR94217

79. Lysophospholipase L2 (2-acylglycerophosphoethanolamine, n-C14:0) (LPLIPAL2E140), EC 3.1.1.5
   2-Acyl-sn-glycero-3-phosphoethanolamine (n-C14:0) + H2O -> sn-Glycero-3-phosphoethanolamine + H+ + tetradecanoate (n-C14:0)  (cytosol)
   Genes: 442563.3.peg.89
   MetaNetX MNXR3312

80. Lysophospholipase L2 (2-acylglycerophosphoethanolamine, n-C14:1) (LPLIPAL2E141), EC 3.1.1.5
   2-Acyl-sn-glycero-3-phosphoethanolamine (n-C14:1) + H2O -> sn-Glycero-3-phosphoethanolamine + H+ + tetradecenoate (n-C14:1)  (cytosol)
   Genes: 442563.3.peg.89
   MetaNetX MNXR94218

81. Lysophospholipase L2 (2-acylglycerophosphoethanolamine, n-C16:0) (LPLIPAL2E160), EC 3.1.1.5
   2-Acyl-sn-glycero-3-phosphoethanolamine (n-C16:0) + H2O -> sn-Glycero-3-phosphoethanolamine + H+ + Hexadecanoate (n-C16:0)  (cytosol)
   Genes: 442563.3.peg.89
   MetaNetX MNXR69370

82. Lysophospholipase L2 (2-acylglycerophosphoethanolamine, n-C16:1) (LPLIPAL2E161), EC 3.1.1.5
   2-Acyl-sn-glycero-3-phosphoethanolamine (n-C16:1) + H2O -> sn-Glycero-3-phosphoethanolamine + H+ + Hexadecenoate (n-C16:1)  (cytosol)
   Genes: 442563.3.peg.89
   MetaNetX MNXR94219

83. Lysophospholipase L2 (2-acylglycerophosphoethanolamine, n-C18:0) (LPLIPAL2E180), EC 3.1.1.5
   2-Acyl-sn-glycero-3-phosphoethanolamine (n-C18:0) + H2O -> sn-Glycero-3-phosphoethanolamine + H+ + octadecanoate (n-C18:0)  (cytosol)
   Genes: 442563.3.peg.89
   MetaNetX MNXR69371

84. Lysophospholipase L2 (2-acylglycerophosphoethanolamine, n-C18:1) (LPLIPAL2E181), EC 3.1.1.5
   2-Acyl-sn-glycero-3-phosphoethanolamine (n-C18:1) + H2O -> sn-Glycero-3-phosphoethanolamine + H+ + octadecenoate (n-C18:1)  (cytosol)
   Genes: 442563.3.peg.89
   MetaNetX MNXR94220

85. Lysophospholipase L2 (2-acylglycerophosphoglycerol, n-C12:0) (LPLIPAL2G120), EC 3.1.1.5
   2-Acyl-sn-glycero-3-phosphoglycerol (n-C12:0) + H2O -> laurate + Glycerophosphoglycerol + H+  (cytosol)
   Genes: 442563.3.peg.89
   MetaNetX MNXR94221

86. Lysophospholipase L2 (2-acylglycerophosphoglycerol, n-C14:0) (LPLIPAL2G140), EC 3.1.1.5
   2-Acyl-sn-glycero-3-phosphoglycerol (n-C14:0) + H2O -> Glycerophosphoglycerol + H+ + tetradecanoate (n-C14:0)  (cytosol)
   Genes: 442563.3.peg.89
   MetaNetX MNXR94222

87. Lysophospholipase L2 (2-acylglycerophosphoglycerol, n-C14:1) (LPLIPAL2G141), EC 3.1.1.5
   2-Acyl-sn-glycero-3-phosphoglycerol (n-C14:1) + H2O -> Glycerophosphoglycerol + H+ + tetradecenoate (n-C14:1)  (cytosol)
   Genes: 442563.3.peg.89
   MetaNetX MNXR94223

88. Lysophospholipase L2 (2-acylglycerophosphoglycerol, n-C16:0) (LPLIPAL2G160), EC 3.1.1.5
   2-Acyl-sn-glycero-3-phosphoglycerol (n-C16:0) + H2O -> Glycerophosphoglycerol + H+ + Hexadecanoate (n-C16:0)  (cytosol)
   Genes: 442563.3.peg.89
   MetaNetX MNXR94224

89. Lysophospholipase L2 (2-acylglycerophosphoglycerol, n-C16:1) (LPLIPAL2G161), EC 3.1.1.5
   2-Acyl-sn-glycero-3-phosphoglycerol (n-C16:1) + H2O -> Glycerophosphoglycerol + H+ + Hexadecenoate (n-C16:1)  (cytosol)
   Genes: 442563.3.peg.89
   MetaNetX MNXR94225

90. Lysophospholipase L2 (2-acylglycerophosphoglycerol, n-C18:0) (LPLIPAL2G180), EC 3.1.1.5
   2-Acyl-sn-glycero-3-phosphoglycerol (n-C18:0) + H2O -> Glycerophosphoglycerol + H+ + octadecanoate (n-C18:0)  (cytosol)
   Genes: 442563.3.peg.89
   MetaNetX MNXR94226

91. Lysophospholipase L2 (2-acylglycerophosphoglycerol, n-C18:1) (LPLIPAL2G181), EC 3.1.1.5
   2-Acyl-sn-glycero-3-phosphoglycerol (n-C18:1) + H2O -> Glycerophosphoglycerol + H+ + octadecenoate (n-C18:1)  (cytosol)
   Genes: 442563.3.peg.89
   MetaNetX MNXR94227

Genes: 442563.3.peg.981, 442563.3.peg.1360, 442563.3.peg.248, 442563.3.peg.1166, 442563.3.peg.196, 442563.3.peg.89, 442563.3.peg.1377, 442563.3.peg.1407, 442563.3.peg.971